A KEGG organism pathway
Organism: Shewanella sp. LC6 (Prokaryotes > Bacteria > other Gammaproteobacteria > Alteromonadales)
The steps and any description are KEGG's general ones. This genome's genes are matched to them by orthology.
Only part of this genome's gene assignments is listed here.

Reactions
* Pyruvate => Acetyl-CoA. Acetyl-CoA + Formate <=> CoA + Pyruvate (R00212, EC 2.3.1.54). Catalysed by formate C-acetyltransferase: pflB (FJD32_008650).
* Pyruvate => (S)-2-Acetolactate. (S)-2-Acetolactate + CO2 <=> 2 Pyruvate (R00226, EC 2.2.1.6). Catalysed by acetolactate synthase I/III small subunit: ilvN (FJD32_010865).
* Butanal => Butanoyl-CoA. Butanal + CoA + NAD+ <=> Butanoyl-CoA + NADH + H+ (R01172, EC 1.2.1.10). Catalysed by acetaldehyde dehydrogenase / alcohol dehydrogenase: adhE (FJD32_013260).
* Crotonoyl-CoA <=> (S)-3-Hydroxybutanoyl-CoA. (S)-3-Hydroxybutanoyl-CoA <=> Crotonoyl-CoA + H2O (R03026, EC 4.2.1.17). Catalysed by 3-hydroxyacyl-CoA dehydrogenase / enoyl-CoA hydratase / 3-hydroxybutyryl-CoA epimerase: fadJ (FJD32_008205); 3-hydroxyacyl-CoA dehydrogenase / enoyl-CoA hydratase / 3-hydroxybutyryl-CoA epimerase / enoyl-CoA isomerase: fadB (FJD32_000070).
* (S)-3-Hydroxybutanoyl-CoA <=> Acetoacetyl-CoA. (S)-3-Hydroxybutanoyl-CoA + NAD+ <=> Acetoacetyl-CoA + NADH + H+ (R01975, EC 1.1.1.35). Catalysed by 3-hydroxyacyl-CoA dehydrogenase / enoyl-CoA hydratase / 3-hydroxybutyryl-CoA epimerase: fadJ; 3-hydroxyacyl-CoA dehydrogenase / enoyl-CoA hydratase / 3-hydroxybutyryl-CoA epimerase / enoyl-CoA isomerase: fadB.
* (S)-3-Hydroxybutanoyl-CoA <=> (R)-3-Hydroxybutanoyl-CoA (R03276, EC 5.1.2.3). Catalysed by 3-hydroxyacyl-CoA dehydrogenase / enoyl-CoA hydratase / 3-hydroxybutyryl-CoA epimerase: fadJ; 3-hydroxyacyl-CoA dehydrogenase / enoyl-CoA hydratase / 3-hydroxybutyryl-CoA epimerase / enoyl-CoA isomerase: fadB.

This pathway is Butanoate metabolism - Shewanella sp. LC6.
KEGG pathway shen00650
Class: Metabolism > Carbohydrate metabolism
